Cell Envelope Biosynthesis in an organism or community that the file does not name
Subsystem of SRR9220424.asm1 (Gibbons-Lab/2021_microbiome_course_data), a genome-scale metabolic model of an organism or community that the file does not name. It holds 46 reactions and 26 genes.
The model file names no subsystems; reactions are grouped by the subsystem or pathway that their identifiers have in BiGG, VMH, KEGG or MetaCyc, so a group may be only a fragment of its pathway.

1. 3-hydroxyacyl-[acyl-carrier-protein] dehydratase (n-C8:0), EC 2.3.1.-, 2.3.1.85, 2.3.1.86, 4.2.1.58, 4.2.1.59, 4.2.1.61
   (R)-3-Hydroxyoctanoyl-[acyl-carrier protein] -> H2O + Trans-Oct-2-enoyl-[acyl-carrier protein]  (cytosol)
   Genes: k79_240_32

2. Enoyl-[acyl-carrier-protein] reductase (NADH) (n-C8:0), EC 2.3.1.-
   H+ + NADH + Trans-Oct-2-enoyl-[acyl-carrier protein] -> NAD+ + Octanoyl-ACP (n-C8:0ACP)  (cytosol)
   Genes: k79_460_10

3. Fatty-acyl-ACP hydrolase, EC 3.1.2.21
   H2O + Octanoyl-ACP (n-C8:0ACP) -> Acyl carrier protein + H+ + Octanoate (n-C8:0)  (cytosol)

4. Acyl-[acyl-carrier-protein] synthetase  (n-C14:1), EC 6.2.1.20
   Acyl carrier protein + ATP + Tetradecenoate (n-C14:1) -> AMP + Diphosphate + Cis-tetradec-7-enoyl-[acyl-carrier protein] (n-C14:1)  (cytosol)
   Genes: k79_240_37 or k79_241_8

5. Acyl-[acyl-carrier-protein] synthetase  (n-C16:1)
   Acyl carrier protein + ATP + Hexadecenoate (n-C16:1) -> AMP + Cis-hexadec-9-enoyl-[acyl-carrier protein] (n-C16:1) + Diphosphate  (cytosol)
   Genes: k79_240_37 or k79_241_8

6. Acyl-[acyl-carrier-protein] synthetase  (n-C12:0), EC 6.2.1.
   Acyl carrier protein + ATP + Dodecanoate (n-C12:0) -> AMP + Dodecanoyl-ACP (n-C12:0ACP) + Diphosphate  (cytosol)
   Genes: k79_240_37 or k79_241_8

7. Acyl-[acyl-carrier-protein] synthetase  (n-C8:0), EC 6.2.1.
   Acyl carrier protein + ATP + Octanoate (n-C8:0) -> AMP + Octanoyl-ACP (n-C8:0ACP) + Diphosphate  (cytosol)
   Genes: k79_240_37 or k79_241_8

8. D-alanine-D-alanine ligase (reversible), EC 6.3.2.4
   2 D-Alanine + ATP <-> ADP + D-Alanyl-D-alanine + H+ + Phosphate  (cytosol)
   Genes: k79_216_4

9. UDP-N-acetylmuramoyl-L-alanyl-D-glutamyl-meso-2,6-diaminopimeloyl-D-alanyl-D-alanine synthetase, EC 6.3.2.10
   D-Alanyl-D-alanine + ATP + UDP-N-acetylmuramoyl-L-alanyl-D-gamma-glutamyl-meso-2,6-diaminopimelate -> ADP + H+ + Phosphate + UDP-N-acetylmuramoyl-L-alanyl-D-glutamyl-meso-2,6-diaminopimeloyl-D-alanyl-D-alanine  (cytosol)
   Genes: k79_216_3

10. Phospho-N-acetylmuramoyl-pentapeptide-transferase (meso-2,6-diaminopimelate), EC 2.7.8.13
   Undecaprenyl phosphate + UDP-N-acetylmuramoyl-L-alanyl-D-glutamyl-meso-2,6-diaminopimeloyl-D-alanyl-D-alanine -> Undecaprenyl-diphospho-N-acetylmuramoyl-L-alanyl-D-glutamyl-meso-2,6-diaminopimeloyl-D-alanyl-D-alanine + UMP  (cytosol)
   Genes: k79_429_8

11. UDP-N-acetylglucosamine-N-acetylmuramyl-(pentapeptide)pyrophosphoryl-undecaprenol N-acetylglucosamine transferase, EC 2.4.1.227
   UDP-N-acetyl-D-glucosamine + Undecaprenyl-diphospho-N-acetylmuramoyl-L-alanyl-D-glutamyl-meso-2,6-diaminopimeloyl-D-alanyl-D-alanine -> H+ + Undecaprenyl-diphospho-N-acetylmuramoyl-(N-acetylglucosamine)-L-ala-D-glu-meso-2,6-diaminopimeloyl-D-ala-D-ala + UDP  (cytosol)
   Genes: k79_255_4

12. Fatty-acid-CoA ligase (decanoate transport via vectoral Co-A coupling)
   ATP [cytosol] + CoA [cytosol] + Decanoate (n-C10:0) [periplasm] + H+ [periplasm] -> AMP [cytosol] + Decanoyl-CoA (n-C10:0CoA) [cytosol] + H+ [cytosol] + Diphosphate [cytosol]
   Genes: k79_122_59 or k79_241_8 or k79_25_8 or k79_567_4

13. Fatty-acid-CoA thioesterase (decanoate), EC 3.1.2.2
   Decanoyl-CoA (n-C10:0CoA) + H2O -> CoA + Decanoate (n-C10:0) + H+  (cytosol)

14. Fatty-acid-CoA ligase (dodecanoate transport via vectoral Co-A coupling)
   ATP [cytosol] + CoA [cytosol] + Dodecanoate (n-C12:0) [periplasm] + H+ [periplasm] -> AMP [cytosol] + Dodecanoyl-CoA (n-C12:0CoA) [cytosol] + H+ [cytosol] + Diphosphate [cytosol]
   Genes: k79_122_59 or k79_241_8 or k79_25_8 or k79_567_4

15. Fatty-acid-CoA thioesterase (dodecanoate), EC 3.1.2.2
   Dodecanoyl-CoA (n-C12:0CoA) + H2O -> CoA + Dodecanoate (n-C12:0) + H+  (cytosol)

16. Fatty-acid-CoA ligase (tetradecanoate transport via vectoral Co-A coupling)
   ATP [cytosol] + CoA [cytosol] + H+ [periplasm] + Tetradecanoate (n-C14:0) [periplasm] -> AMP [cytosol] + H+ [cytosol] + Diphosphate [cytosol] + Tetradecanoyl-CoA (n-C14:0CoA) [cytosol]
   Genes: k79_122_59 or k79_241_8 or k79_25_8 or k79_567_4

17. Fatty-acid-CoA thioesterase (tetradecanoate), EC 3.1.2.2
   H2O + Tetradecanoyl-CoA (n-C14:0CoA) -> CoA + H+ + Tetradecanoate (n-C14:0)  (cytosol)

18. Fatty-acid-CoA ligase (tetradecenoate transport via vectoral Co-A coupling)
   ATP [cytosol] + CoA [cytosol] + H+ [periplasm] + Tetradecenoate (n-C14:1) [periplasm] -> AMP [cytosol] + H+ [cytosol] + Diphosphate [cytosol] + Tetradecenoyl-CoA (n-C14:1CoA) [cytosol]
   Genes: k79_122_59 or k79_241_8 or k79_25_8 or k79_567_4

19. Fatty-acid-CoA thioesterase (tetradecenoate)
   H2O + Tetradecenoyl-CoA (n-C14:1CoA) -> CoA + H+ + Tetradecenoate (n-C14:1)  (cytosol)

20. Fatty-acid-CoA ligase (hexadecanoate transport via vectoral Co-A coupling)
   ATP [cytosol] + CoA [cytosol] + H+ [periplasm] + Hexadecanoate (n-C16:0) [periplasm] -> AMP [cytosol] + H+ [cytosol] + Palmitoyl-CoA (n-C16:0CoA) [cytosol] + Diphosphate [cytosol]
   Genes: k79_122_59 or k79_241_8 or k79_25_8 or k79_567_4

21. Fatty-acid-CoA thioesterase (hexadecanoate), EC 3.1.2.2, 3.1.2.22
   H2O + Palmitoyl-CoA (n-C16:0CoA) -> CoA + H+ + Hexadecanoate (n-C16:0)  (cytosol)

22. Fatty-acid-CoA ligase (hexadecenoate transport via vectoral Co-A coupling)
   ATP [cytosol] + CoA [cytosol] + H+ [periplasm] + Hexadecenoate (n-C16:1) [periplasm] -> AMP [cytosol] + H+ [cytosol] + Hexadecenoyl-CoA (n-C16:1CoA) [cytosol] + Diphosphate [cytosol]
   Genes: k79_122_59 or k79_241_8 or k79_25_8 or k79_567_4

23. Fatty-acid-CoA thioesterase (hexadecenoate)
   H2O + Hexadecenoyl-CoA (n-C16:1CoA) -> CoA + H+ + Hexadecenoate (n-C16:1)  (cytosol)

24. Fatty-acid-CoA ligase (octadecanoate transport via vectoral Co-A coupling)
   ATP [cytosol] + CoA [cytosol] + H+ [periplasm] + Octadecanoate (n-C18:0) [periplasm] -> AMP [cytosol] + H+ [cytosol] + Diphosphate [cytosol] + Stearoyl-CoA (n-C18:0CoA) [cytosol]
   Genes: k79_122_59 or k79_241_8 or k79_25_8 or k79_567_4

25. Fatty-acid-CoA thioesterase (octadecanoate), EC 3.1.2.2
   H2O + Stearoyl-CoA (n-C18:0CoA) -> CoA + H+ + Octadecanoate (n-C18:0)  (cytosol)

26. Fatty-acid-CoA ligase (octadecenoate transport via vectoral Co-A coupling)
   ATP [cytosol] + CoA [cytosol] + H+ [periplasm] + Octadecenoate (n-C18:1) [periplasm] -> AMP [cytosol] + H+ [cytosol] + Octadecenoyl-CoA (n-C18:1CoA) [cytosol] + Diphosphate [cytosol]
   Genes: k79_122_59 or k79_241_8 or k79_25_8 or k79_567_4

27. Fatty-acid-CoA thioesterase (octadecenoate)
   H2O + Octadecenoyl-CoA (n-C18:1CoA) -> CoA + H+ + Octadecenoate (n-C18:1)  (cytosol)

28. Fatty-acid-CoA ligase (hexanoate transport via vectoral Co-A coupling)
   ATP [cytosol] + CoA [cytosol] + H+ [periplasm] + Hexanoate (n-C6:0) [periplasm] -> AMP [cytosol] + H+ [cytosol] + Hexanoyl-CoA (n-C6:0CoA) [cytosol] + Diphosphate [cytosol]
   Genes: k79_122_59 or k79_241_8 or k79_25_8 or k79_567_4

29. Fatty-acid-CoA ligase (octanoate transport via vectoral Co-A coupling)
   ATP [cytosol] + CoA [cytosol] + H+ [periplasm] + Octanoate (n-C8:0) [periplasm] -> AMP [cytosol] + H+ [cytosol] + Octanoyl-CoA (n-C8:0CoA) [cytosol] + Diphosphate [cytosol]
   Genes: k79_122_59 or k79_241_8 or k79_25_8 or k79_567_4

30. Fatty-acid-CoA thioesterase (octanoate)
   H2O + Octanoyl-CoA (n-C8:0CoA) -> CoA + H+ + Octanoate (n-C8:0)  (cytosol)

31. Glucosamine-1-phosphate N-acetyltransferase, EC 2.3.1.157, 2.3.1.4
   Acetyl-CoA + D-Glucosamine 1-phosphate -> N-Acetyl-D-glucosamine 1-phosphate + CoA + H+  (cytosol)
   Genes: k79_268_1 or k79_384_5

32. UDP-N-acetylglucosamine diphosphorylase, EC 2.7.7.23
   N-Acetyl-D-glucosamine 1-phosphate + H+ + UTP -> Diphosphate + UDP-N-acetyl-D-glucosamine  (cytosol)
   Genes: k79_268_1 or k79_384_5

33. UDP-N-acetylglucosamine 1-carboxyvinyltransferase, EC 2.5.1.7
   Phosphoenolpyruvate + UDP-N-acetyl-D-glucosamine -> Phosphate + UDP-N-acetyl-3-O-(1-carboxyvinyl)-D-glucosamine  (cytosol)
   Genes: k79_167_36

34. UDP-N-acetylenolpyruvoylglucosamine reductase, EC 1.3.1.98
   H+ + NADPH + UDP-N-acetyl-3-O-(1-carboxyvinyl)-D-glucosamine -> NADP+ + UDP-N-acetylmuramate  (cytosol)
   Genes: k79_322_43

35. UDP-N-acetylmuramoyl-L-alanine synthetase, EC 6.3.2.8
   L-Alanine + ATP + UDP-N-acetylmuramate -> ADP + H+ + Phosphate + UDP-N-acetylmuramoyl-L-alanine  (cytosol)
   Genes: k79_164_11

36. UDP-N-acetylmuramoyl-L-alanyl-D-glutamate synthetase, EC 6.3.2.9
   ATP + D-Glutamate + UDP-N-acetylmuramoyl-L-alanine -> ADP + H+ + Phosphate + UDP-N-acetylmuramoyl-L-alanyl-D-glutamate  (cytosol)
   Genes: k79_216_3 or k79_429_7

37. UDP-N-acetylmuramoyl-L-alanyl-D-glutamyl-meso-2,6-diaminopimelate synthetase, EC 6.3.2.13
   Meso-2,6-Diaminoheptanedioate + ATP + UDP-N-acetylmuramoyl-L-alanyl-D-glutamate -> ADP + H+ + Phosphate + UDP-N-acetylmuramoyl-L-alanyl-D-gamma-glutamyl-meso-2,6-diaminopimelate  (cytosol)
   Genes: k79_429_27

38. UTP-glucose-1-phosphate uridylyltransferase (irreversible), EC 2.7.7.64, 2.7.7.9
   D-Glucose 1-phosphate + H+ + UTP -> Diphosphate + UDPglucose  (cytosol)
   Genes: k79_108_12

39. Glutamine-fructose-6-phosphate transaminase, EC 2.6.1.16
   D-Fructose 6-phosphate + L-Glutamine -> D-Glucosamine 6-phosphate + L-Glutamate  (cytosol)
   Genes: k79_110_39

40. Phosphoglucosamine mutase, EC 5.4.2.10
   D-Glucosamine 1-phosphate <-> D-Glucosamine 6-phosphate  (cytosol)
   Genes: k79_161_10 or k79_527_24

41. Glutamate racemase, EC 5.1.1.3
   D-Glutamate <-> L-Glutamate  (cytosol)
   Genes: k79_470_12

42. Mannose-1-phosphate guanylyltransferase (GDP), EC 2.7.7.22
   GDP + H+ + D-Mannose 1-phosphate -> GDP-D-mannose + Phosphate  (cytosol)
   Genes: k79_108_12

43. GDP-mannose mannosyl hydrolase
   GDP-D-mannose + H2O -> GDP + H+ + D-Mannose  (cytosol)

44. Myo-inositol 1-phosphatase, EC 3.1.3.25
   H2O + 1D-myo-Inositol 1-phosphate -> Myo-Inositol + Phosphate  (cytosol)
   Genes: k79_274_5

45. Undecaprenyl-diphosphatase
   H2O + Undecaprenyl diphosphate -> H+ + Phosphate + Undecaprenyl phosphate  (cytosol)
   Genes: k79_479_14 or k79_86_13

46. Undecaprenyl-diphosphatase (periplasm)
   H2O + Undecaprenyl diphosphate -> H+ + Phosphate + Undecaprenyl phosphate  (extracellular space)
   Genes: k79_86_13